Methane metabolism in Gardnerella vaginalis JCP8108
Subsystem of 1261066.4 (emmamglass/bacterialvaginosis_interactions), a genome-scale metabolic model of Gardnerella vaginalis JCP8108. It holds 3 reactions and 3 genes.
The model file names no subsystems; reactions are grouped by the subsystem or pathway that their identifiers have in BiGG, VMH, KEGG or MetaCyc, so a group may be only a fragment of its pathway.
The model names genes by KEGG entries, such as cthm:CFE_0172. These are probably homologs, not this organism's own genes.

1. carbon-monoxide,water:ferredoxin oxidoreductase, EC 1.2.7.4
   CO2 + 3 H+ + Reducedferredoxin <=> CO + H2O + Oxidizedferredoxin  (cytosol)
   Genes: cthm:CFE_0172

2. D-Arabino-Hex-3-Ulose-6-Phosphate Isomerase, EC 5.3.1.27
   D-arabino-6-Phospho-hex-3-ulose <=> D-fructose-6-phosphate  (cytosol)
   Genes: gvg:HMPREF0421_21239

3. Fructose-Bisphosphate Aldolase, Putative, EC 4.1.2.13
   Glycerone-phosphate + Glyceraldehyde3-phosphate <=> D-fructose-1,6-bisphosphate  (cytosol)
   Genes: gvg:HMPREF0421_20056

Genes: cthm:CFE_0172, gvg:HMPREF0421_21239, gvg:HMPREF0421_20056